EMBL GEMs Cutibacterium avidum 44067, a genome-scale metabolic model of Cutibacterium avidum 44067: subsystems with one or two reactions
The model file names no subsystems; reactions are grouped by the subsystem or pathway that their identifiers have in BiGG, VMH, KEGG or MetaCyc, so a group may be only a fragment of its pathway.

Aromatic Acid Breakdown
- H+ [periplasm] + 3 Hydroxyphenylacetic acid [periplasm] -> H+ [cytosol] + 3 Hydroxyphenylacetic acid [cytosol]. HPA permease, encoded by PALO_RS07440 [WP_004811884_1].
- H+ + NADH + O2 + 3 Hydroxyphenylacetic acid -> H2O + NAD+ + 3-4-Dihydroxyphenylacetate in the cytosol. HPA monooxygenase (EC 1.14.14.9), encoded by WP_015582934.1 and WP_015583468.1.

Aminosugars metabolism
- N-Acetyl-D-glucosamine 6-phosphate <-> N-Acetyl-D-glucosamine 1-phosphate in the cytosol. Phosphoacetylglucosamine mutase (EC 5.4.2.3), encoded by glmM [WP_015582191_1].

IMP Biosynthesis
- 5-amino-1-(5-phospho-D-ribosyl)imidazole + CO2 <-> 5-amino-1-(5-phospho-D-ribosyl)imidazole-4-carboxylate + H+ in the cytosol. Phosphoribosylaminoimidazole carboxylase (EC 4.1.1.21), encoded by purE [WP_004808874_1] and PALO_RS02410 [WP_015582267_1].

Glycerolipid metabolism
- D-Glyceraldehyde + H+ + NADPH -> Glycerol + NADP+ in the cytosol. Alcohol dehydrogenase  glycerol  NADP (EC 1.1.1.72), encoded by PALO_RS03995 [WP_004808539_1] or PALO_RS07815 [WP_015583111_1].
- ATP + Dihydroxyacetone -> ADP + Dihydroxyacetone phosphate + H+ in the cytosol. Dihydroxyacetone kinase (EC 2.7.1.29), encoded by PALO_RS06705 [WP_004811728_1] or PALO_RS07695 [WP_015583088_1].

Methylglyoxal Metabolism
- Dihydroxyacetone phosphate -> Methylglyoxal + Phosphate in the cytosol. Methylglyoxal synthase (EC 4.2.3.3), encoded by PALO_RS05505 [WP_023033406_1] (can also be spontaneous).
- H+ + Methylglyoxal + NADPH -> Acetol + NADP+ in the cytosol. Aldose reductase (methylglyoxal) (EC 1.1.1.-), encoded by mgrA [WP_004811602_1] or PALO_RS00440 [WP_015581998_1].

Ubiquinone Biosynthesis
- 2-Demethylmenaquinone 8 + S-Adenosyl-L-methionine + H+ -> S-Adenosyl-L-homocysteine + Menaquinol 8 in the cytosol. S-adenosylmethione:2-demthylmenaquinone methyltransferase (menaquinone 8), encoded by WP_036902028.1.

Starch metabolism
- 199 H2O + Amylose (n=300 repeat units, alpha-1,4-glc) -> 100 D-Glucose + 100 Maltose in the extracellular space. Amylose hydrolysis by alpha-1,4-amylase, encoded by WP_080634298.1.

Coenzymes and prosthetic groups
- Dethiobiotin + 2 Sulfur -> Biotin + H+ + Hydrogen sulfide in the cytosol. Biotin synthase (EC 2.8.1.6), encoded by bioB [WP_004808515_1].

Nitrogen metabolism
- ATP + CO2 + Ammonium <-> ADP + Carbamoyl phosphate + 2 H+ in the cytosol. Carbamate kinase (EC 2.7.2.2), encoded by arcC [WP_015583115_1] or arcC [WP_041709900_1].
- CO2 + 5,10-Methylenetetrahydrofolate + NADH + Ammonium -> Glycine + NAD+ + 5,6,7,8-Tetrahydrofolate in the cytosol. GLYCL 2 (EC 2.1.2.10), encoded by gcvT [WP_015583006_1].

Cellulose Metabolism
- 2 H2O + Cellulose (n=6 repeating units) -> 3 Cellobiose in the cytosol. Celluase, no gene assigned.

Glycine, serine and threonine metabolism
- Hydrogen sulfide + L-Serine -> L-Cysteine + H2O in the cytosol. L-cysteine (EC 4.2.1.22), encoded by ortB [WP_015583592_1].
- Glycine + H+ + Lipoylprotein -> CO2 + S Aminomethyldihydrolipoylprotein in the cytosol. Glycine-cleavage complex (EC 1.4.4.2), encoded by gcvP [WP_041710074_1].

Membrane bioenergetics
- 4 H+ [cytosol] + 0.5 O2 [cytosol] + Menaquinol 7 [cytosol] -> H2O [cytosol] + 4 H+ [extracellular space] + Menaquinone 7 [cytosol]. Menauinol oxidase  72 protons, no gene assigned.
- H+ + NADH + Menaquinone 7 -> NAD+ + Menaquinol 7 in the cytosol. NADH dehydrogenase  Menaquinone 7  no proton, encoded by PALO_RS09905 [WP_015583433_1].

Folate biosynthesis
- Dihydroneopterin -> Glycolaldehyde + 2 Amino 4 hydroxy 6 hydroxymethyl 7 8 dihydropteridine in the cytosol. Dihydroneopterin aldolase, encoded by folK [WP_015583311_1] or folB [WP_015583312_1].
- Chorismate + Ammonium -> 4-amino-4-deoxychorismate + H2O in the cytosol. PABB (EC 2.6.1.85), no gene assigned.

Riboflavin metabolism
- GTP + 3 H2O -> Formate + 2 H+ + Diphosphate + 2 5 Diamino 6 hydroxy 4 5 phosphoribosylamino pyrimidine in the cytosol. GTP cyclohydrolase II, encoded by ribB [WP_015582229_1].
- H+ + H2O + 2 5 Diamino 6 hydroxy 4 5 phosphoribosylamino pyrimidine -> 5-Amino-6-(5'-phosphoribosylamino)uracil + Ammonium in the cytosol. Diaminohydroxyphosphoribosylaminopyrimidine deaminase, encoded by ribD [WP_015582227_1].

Fatty acid activation
- ATP + CoA + Hexadecanoate (n-C16:0) -> AMP + Palmitoyl-CoA (n-C16:0CoA) + Diphosphate in the cytosol. Fatty acid  CoA ligase  hexadecanoate (EC 6.2.1.3), encoded by PALO_RS03025 [WP_015582366_1].

Fatty acid synthesis
- Decanoyl-ACP (n-C10:0ACP) + 3 H+ + Malonyl-[acyl-carrier protein] + 2 NADPH -> Acyl carrier protein + CO2 + Dodecanoyl-ACP (n-C12:0ACP) + H2O + 2 NADP+ in the cytosol. Fatty acid biosynthesis (n-C12:0), no gene assigned.
- 3 H+ + Malonyl-[acyl-carrier protein] + Myristoyl-ACP (n-C14:0ACP) + 2 NADPH -> Acyl carrier protein + CO2 + H2O + 2 NADP+ + Palmitoyl-ACP (n-C16:0ACP) in the cytosol. Fatty acid biosynthesis (n-C16:0), no gene assigned.

Energy Metabolism
- 2 Flavodoxin reduced + H+ + NADH + 2 NADP+ <-> 2 Flavodoxin semi oxidized + NAD+ + 2 NADPH in the cytosol. Flavodoxin : nadp reductase, no gene assigned.

Respiratory chain
- NADP+ + Reduced ferredoxin <-> H+ + NADPH + Oxidized ferredoxin in the cytosol. FRDO (EC 1.18.1.2), encoded by PALO_RS01435 [WP_004809101_1] and PALO_RS01440 [WP_036976243_1].
- D-Lactate + Menaquinone 6 -> Pyruvate + Menaquinol 6 in the cytosol. LDH D1, encoded by WP_080634306.1.

One carbon pool by folate
- 5,6,7,8-Tetrahydrofolate + S Aminomethyldihydrolipoylprotein -> 5,10-Methylenetetrahydrofolate + Ammonium + Dihydrolipolprotein in the cytosol. Glycine cleavage complex (EC 2.1.2.10), encoded by gcvT [WP_015583006_1] or (gcvH [WP_004811817_1] and gcvT [WP_015583006_1]).

Glucan Metabolism
- 3 H2O + Beta-1,3/1,4-glucan (Barley, n=4, Glc beta1->3,4 Glc) -> 4 D-Glucose in the cytosol. Glucan hydrolysis by beta-1,4- and beta-1,3 glucosidase, encoded by PALO_RS06125 [WP_015582840_1].
- 5 H2O + Beta-1,3/1,4-glucan (Barley, n=6, Glc beta1->3,4 Glc) -> 6 D-Glucose in the cytosol. Glucan hydrolysis by beta-1,4- and beta-1,3 glucosidase, encoded by PALO_RS06125 [WP_015582840_1].

Glyoxylate Metabolism
- ATP + (R)-Glycerate -> 3-Phospho-D-glycerate + ADP + H+ in the cytosol. Glycerate kinase (EC 2.7.1.31), encoded by WP_036901541.1.
- Glyoxylate + H+ + NADH -> Glycolate + NAD+ in the cytosol. Glycolate dehydrogenase (NAD) (EC 1.1.1.79), encoded by PALO_RS11055 [WP_041710337_1].

Glycogen Metabolism
- 1124 H2O + Glycogen (n=1500 repeat units) (glc alpha 1,4/6 glc) -> 750 D-Glucose + 375 Maltose in the extracellular space. Glycogen hydrolysis by samylases, encoded by WP_080634298.1.

Glyoxylate and dicarboxylate metabolism
- Glycolate + O2 -> Glyoxylate + Hydrogen peroxide in the cytosol. Glycolate oxidase (EC 1.1.3.15), encoded by PALO_RS03015 [WP_015582364_1].

Butanoate metabolism
- CO2 + H2O <-> H+ + Bicarbonate in the cytosol. HCO3 equilibration reaction (EC 4.2.1.1), encoded by PALO_RS05850 [WP_004811507_1] (can also be spontaneous).

Amino acids and related molecules
- H2O + 4-Imidazolone-5-propanoate -> N-Formimidoyl-L-glutamate in the cytosol. Imidazolonepropionase (EC 3.5.2, 3.5.2.7), encoded by hutI [WP_015581941_1].

Laminarine Metabolism
- H2O + Laminaribiose -> 2 D-Glucose in the cytosol. Laminaribiase, encoded by PALO_RS06125 [WP_015582840_1].

1 2 Propanediol Catabolism
- CoA + NAD+ + Propanal <-> H+ + NADH + Propanoyl-CoA in the cytosol. Methylmalonate-semialdehyde dehydrogenase (propanol) (EC 1.2.1.87), encoded by PALO_RS02230 [WP_004808914_1].

Sugar Metabolism
- Maltoheptaose -> Maltooligosyltrehalose in the cytosol. MOTS, encoded by treY [WP_015583379_1].
- H2O + Maltooligosyltrehalose -> Maltopentaose + Trehalose in the cytosol. MOTH, encoded by treZ [WP_015583380_1].

NAD Metabolism
- ATP + Deamino-NAD+ + L-Glutamine + H2O -> AMP + L-Glutamate + H+ + NAD+ + Diphosphate in the cytosol. Nicotinate-mononucleotide adenylyltransferase (EC 6.3.5.1), encoded by PALO_RS10980 [WP_015583604_1].
- H2O + NMN -> Phosphate + N Ribosylnicotinamide C11H15N2O5 in the cytosol. Nicotinamide ribonucleotide phosphohydrolase (EC 3.1.3.5), no gene assigned.

Nicotinate and nicotinamide metabolism
- H+ + Nicotinate + 5-Phospho-alpha-D-ribose 1-diphosphate -> Nicotinate D-ribonucleotide + Diphosphate in the cytosol. NAPRTase (EC 2.4.2.11), encoded by PALO_RS02520 [WP_015582282_1].

Purine metabolism
- ATP + IDP -> ADP + ITP in the cytosol. Nucleoside diphosphate kinase  ATPIDP (EC 2.7.4.6), encoded by ndk [WP_004811748_1].

Other
- H+ + Ammonia <-> Ammonium in the cytosol. Ammomnium proton dissociation, spontaneous (no gene).

Biomass and maintenance functions
- ATP + H2O -> ADP + H+ + Phosphate in the cytosol. Nucleoside-triphosphatase (ATP) (EC 3.6.4.9), encoded by dnaK [WP_004809310_1] or rsgA [WP_015582615_1] or ftsH [WP_041710128_1].
- ATP + H2O -> ADP + H+ + Phosphate in the cytosol. ATP maintenance requirement (EC 3.6.1.15, 3.6.1.3, 3.6.1.5), spontaneous (no gene).

Nitrite metabolism
- Nitrate + Reduced thioredoxin -> H2O + Nitrite + Oxidized thioredoxin in the cytosol. NTRARz, encoded by ahpC [WP_015582086_1].

Gluconeogenesis
- H+ + Pyruvate + Lipoamide -> CO2 + S-Acetyldihydrolipoamide in the cytosol. Pyruvate dehydrogenase (lipoamide) (EC 1.2.4.1), encoded by lpdA [WP_015582649_1] or (PALO_RS00600 [WP_015582025_1] and WP_036909932.1).
- CoA + S-Acetyldihydrolipoamide <-> Acetyl-CoA + Dihydrolipoamide in the cytosol. Pyruvate dehydrogenase (dihydrolipoamide) reversible (EC 2.3.1.12), no gene assigned.

Respiration
- ATP + Diphosphate -> ADP + Inorganic triphosphate in the cytosol. Polyphosphate kinase, encoded by PALO_RS08890 [WP_004810574_1] or PALO_RS05710 [WP_004811460_1].
- ATP + Phosphate -> ADP + Diphosphate in the cytosol. Polyphosphate kinase, encoded by PALO_RS05710 [WP_004811460_1].

CoA Biosynthesis
- D-4'-Phosphopantothenate + ATP + L-Cysteine -> N-((R)-4-Phosphopantothenoyl)-L-cysteine + AMP + H+ + Diphosphate in the cytosol. 4'-Phosphopantothenate:L-cysteine ligase (EC 6.3.2.5), encoded by coaBC [WP_015582674_1].

Pentose and glucuronate interconversions
- ATP + D-Ribulose -> ADP + H+ + D-Ribulose 5-phosphate in the cytosol. RBK Dr (EC 2.7.1.16, 2.7.1.47), encoded by PALO_RS10700 [WP_015583564_1] or PALO_RS10710 [WP_015583565_1].

Cofactor Metabolism
- Isochorismate + Succinic semialdehyde -> 2-Succinyl-6-hydroxy-2,4-cyclohexadiene-1-carboxylate + Pyruvate in the cytosol. SHCHCS, encoded by WP_036901759.1.
- Fe2+ + Sirohydrochlorin 2 -> 2 H+ + Siroheme in the cytosol. SHCHF2, encoded by cobA [WP_015583216_1].

Alanine, aspartate and glutamate metabolism
- Pyruvate + L-Serine <-> L-Alanine + Hydroxypyruvate in the cytosol. Serine-pyruvate aminotransferase (EC 2.6.1.51), no gene assigned.

Oxidoreduction of electron transfer metabolites
- H+ + NADPH + Succinyl-CoA <-> CoA + NADP+ + Succinic semialdehyde in the cytosol. Succinyl-coA reductase (NADPH) (EC 1.2.1.76), encoded by PALO_RS10215 [WP_015583487_1].

FUM transport
- Succinate [cytosol] + Fumarate [extracellular space] <-> Fumarate [cytosol] + Succinate [extracellular space]. Succinate:fumarate antiporter, encoded by dcuC [WP_004811521_1] or PALO_RS05860 [WP_015582800_1].

Phosphate and sulfur
- 4 H+ + 3 NADPH + Sulfite -> 3 H2O + Hydrogen sulfide + 3 NADP+ in the cytosol. Sulfite reductase  NADPH2 (EC 1.8.1.2), no gene assigned.

Sulfur Cysteine and methionine metabolism
- 8 H+ + Sulfite + 6 Reduced ferredoxin -> 3 H2O + Hydrogen sulfide + 6 Oxidized ferredoxin in the cytosol. Ferredoxin-sulfite reductase (EC 1.8.7.1), no gene assigned.

Lipopolysaccharide biosynthesis
- DTDP-L-rhamnose + NADP+ <-> DTDP-4-dehydro-6-deoxy-L-mannose + H+ + NADPH in the cytosol. DTDP-4-dehydrorhamnose reductase (EC 1.1.1.133), encoded by PALO_RS09700 [WP_015583399_1].

Cofactor and Prosthetic Group Metabolism
- Hydrogen peroxide + Reduced thioredoxin -> 2 H2O + Oxidized thioredoxin in the cytosol. Hydrogen peroxide reductase (thioredoxin) (EC 1.11.1.16), encoded by bcp [WP_015582311_1] and WP_015583193.1.

Nucleotide interconversion
- DUMP + Reduced FMN + 5,10-Methylenetetrahydrofolate -> DTMP + FMN + 5,6,7,8-Tetrahydrofolate in the cytosol. TMDSf (EC 2.1.1.45), no gene assigned.

Thiamine metabolism
- H2O + Thiamin -> 4-Amino-5-hydroxymethyl-2-methylpyrimidine + 4-Methyl-5-(2-hydroxyethyl)-thiazole + H+ in the cytosol. Thiaminase (EC 3.5.99.2), no gene assigned.

Tryptophan metabolism
- 2-Oxoglutarate + L-Tryptophan <-> L-Glutamate + Indolepyruvate in the cytosol. Tryptophan transaminase (EC 2.6.1.27), encoded by PALO_RS04605 [WP_015582611_1] or WP_015583556.1.

Aminosugar metabolism
- H2O + UDP-N-acetyl-D-glucosamine -> N-Acetyl-D-mannosamine + H+ + UDP in the cytosol. UDP-N-acetyl-D-glucosamine 2-epimerase (Hydrolysis) (EC 5.1.3.7), encoded by wecB [WP_015583436_1].